Phospholipid Biosynthesis CL(14:0/19:0cycw7/17:0cycw7/14:0) (SMP0629938, PW669618)

Organism: Bacteroides graminisolvens DSM 19988 = JCM 15093
Category: Metabolite Pathway / Metabolic
Propagated by homology from SMP0001068

Reactions among these elements
1. PG(17:0cycw7/14:0) + PG(14:0/19:0cycw7) => Glycerol + CL(14:0/19:0cycw7/17:0cycw7/14:0); catalysed by cardiolipin synthase

Proteins
Glycerol-3-phosphate dehydrogenase; Uncharacterized protein; 1-acyl-sn-glycerol-3-phosphate acyltransferase; Phosphatidate cytidylyltransferase; Cardiolipin synthase; 1,4-Alpha-Glucan branching enzyme; Pyruvate dehydrogenase

Genes in the diagram
JCM15093_1956, JCM15093_3253, JCM15093_1348, JCM15093_947, JCM15093_3376, JCM15093_2427, JCM15093_1362, JCM15093_2488

Metabolites
11,12-Methyleneoctadecanoyl-CoA; acyl-[acp] ; a holo-[acyl-carrier protein]; Carbon dioxide; CDP-DG(14:0/19:0cycw7); CDP-DG(17:0cycw7/14:0); CL(14:0/19:0cycw7/17:0cycw7/14:0); Coenzyme A; Cytidine monophosphate; Cytidine triphosphate; Dihydroxyacetone phosphate; Ethanolamine; Glycerol; Glycerol 3-phosphate; Hydrogen Ion; L-Serine; LysoPA(14:0/0:0); NADP; NADPH; PA(14:0/19:0cycw7); PE(14:0/19:0cycw7); PG(14:0/19:0cycw7); PG(17:0cycw7/14:0); PGP(17:0cycw7/14:0); Phosphate; Protein; PS(14:0/19:0cycw7); Pyrophosphate; Riboflavin; Tetradecanoyl-CoA ; Water

Summary
Phospholipids are membrane components in E. coli. The major phospholipids of E. coli are phosphatidylethanolamine, phosphatidylglycerol, and cardiolipin. All phospholipids contain sn-glycerol-3-phosphate esterified with fatty acids at the sn-1 and sn-2 positions. The reaction starts from a glycerone phosphate (dihydroxyacetone phosphate) produced in glycolysis. The glycerone phosphate is transformed into an sn-glycerol 3-phosphate (glycerol 3 phosphate) by NADPH-driven glycerol-3-phosphate dehydrogenase. sn-Glycerol 3-phosphate is transformed to a 1-acyl-sn-glycerol 3-phosphate (lysophosphatidic acid). This can be achieved by an sn-glycerol-3-phosphate acyltransferase that interacts either with a long-chain acyl-CoA or with an acyl-[acp]. The 1-acyl-sn-glycerol 3-phosphate is transformed into a 1,2-diacyl-sn-glycerol 3-phosphate (phosphatidic acid) through a 1-acylglycerol-3-phosphate O-acyltransferase. This compound is then converted into a CPD-diacylglycerol through a CTP phosphatidate cytididyltransferase. CPD-diacylglycerol can be transformed either into an L-1-phosphatidylserine or an L-1-phosphatidylglycerol-phosphate through a phosphatidylserine synthase or a phosphatidylglycerophosphate synthase, respectively. The L-1-phosphatidylserine transforms into L-1-phosphatidylethanolamine through a phosphatidylserine decarboxylase. On the other hand, L-1-phosphatidylglycerol-phosphate gets transformed into an L-1-phosphatidyl-glycerol through a phosphatidylglycerophosphatase. These 2 products combine to produce a cardiolipin and an ethanolamine. The L-1 phosphatidyl-glycerol can also interact with cardiolipin synthase resulting in a glycerol and a cardiolipin.